Organism: Bradyrhizobium japonicum USDA 6
Category: Metabolite Pathway / Metabolic
Propagated by homology from SMP0000905

Description:
The synthesis of amino sugars and nucleotide sugars starts with the phosphorylation of N-Acetylmuramic acid (MurNac) through its transport from the periplasmic space to the cytoplasm. Once in the cytoplasm, MurNac and water undergo a reversible reaction through a N-acetylmuramic acid 6-phosphate etherase, producing a D-lactic acid and N-Acetyl-D-Glucosamine 6-phosphate. This latter compound can also be introduced into the cytoplasm through a phosphorylating PTS permase in the inner membrane that allows for the transport of N-Acetyl-D-glucosamine from the periplasmic space. N-Acetyl-D-Glucosamine 6-phosphate can also be obtained from chitin dependent reactions. Chitin is hydrated through a bifunctional chitinase to produce chitobiose. This in turn gets hydrated by a beta-hexosaminidase to produce N-acetyl-D-glucosamine. The latter undergoes an atp dependent phosphorylation leading to the production of N-Acetyl-D-Glucosamine 6-phosphate. N-Acetyl-D-Glucosamine 6-phosphate is then be deacetylated in order to produce Glucosamine 6-phosphate through a N-acetylglucosamine-6-phosphate deacetylase. This compound can either be isomerized or deaminated into Beta-D-fructofuranose 6-phosphate through a glucosamine-fructose-6-phosphate aminotransferase and a glucosamine-6-phosphate deaminase respectively. Glucosamine 6-phosphate undergoes a reversible reaction to glucosamine 1 phosphate through a phosphoglucosamine mutase. This compound is then acetylated through a bifunctional protein glmU to produce a N-Acetyl glucosamine 1-phosphate. N-Acetyl glucosamine 1-phosphate enters the nucleotide sugar synthesis by reacting with UTP and hydrogen ion through a bifunctional protein glmU releasing pyrophosphate and a Uridine diphosphate-N-acetylglucosamine.This compound can either be isomerized into a UDP-N-acetyl-D-mannosamine or undergo a reaction with phosphoenolpyruvic acid through UDP-N-acetylglucosamine 1-carboxyvinyltransferase releasing a phosphate and a UDP-N-Acetyl-alpha-D-glucosamine-enolpyruvate. UDP-N-acetyl-D-mannosamine undergoes a NAD dependent dehydrogenation through a UDP-N-acetyl-D-mannosamine dehydrogenase, releasing NADH, a hydrogen ion and a UDP-N-Acetyl-alpha-D-mannosaminuronate, This compound is then used in the production of enterobacterial common antigens. UDP-N-Acetyl-alpha-D-glucosamine-enolpyruvate is reduced through a NADPH dependent UDP-N-acetylenolpyruvoylglucosamine reductase, releasing a NADP and a UDP-N-acetyl-alpha-D-muramate. The latter is also involved in the D-glutamine and D-glutamate metabolism.

Pathway: Amino Sugar and Nucleotide Sugar Metabolism I (SMP0438140)